One subsystem of GCF_964063385.1_Latilactobacillus_curvatus_J116_protein_gapfilled_noO2_appliedMedium (Shinzen31/models_gapfilled), a genome-scale metabolic model of an organism or community that the file does not name: 4 reactions and 6 genes.
The model file names no subsystems; reactions are grouped by the subsystem or pathway that their identifiers have in BiGG, VMH, KEGG or MetaCyc, so a group may be only a fragment of its pathway.

- 1,3-Propanediol + NAD ⇌ 3-Hydroxypropanal + NADH + H+ in the cytosol. propane-1,3-diol:NAD+ 1-oxidoreductase (EC 1.1.1.202), encoded by WP_003553069.1.
- ATP + 1,2-Diacyl-sn-glycerol ⇌ 1,2-diacyl-sn-glycerol 3-phosphate + ADP + H+ in the cytosol. ATP:1,2-diacylglycerol 3-phosphotransferase (EC 2.7.1.107), no gene assigned.
- ATP + Glycerol → ADP + H+ + Glycerol-3-phosphate in the cytosol. ATP:glycerol 3-phosphotransferase (EC 2.7.1.30), encoded by WP_277847208.1.
- NAD + Glycerol ⇌ NADH + H+ + D-Glyceraldehyde in the cytosol. Glycerol:NAD+ oxidoreductase (EC 1.1.1.-, 1.1.1.1, 1.1.1.21), encoded by WP_076786806.1 or WP_126133340.1 or WP_367370345.1 or WP_076800442.1.

Genes: WP_003553069.1, WP_277847208.1, WP_076786806.1, WP_126133340.1, WP_367370345.1, WP_076800442.1

Subsystem: Glycerolipid metabolism